Path2Models BMID000000142558: Carbon fixation in photosynthetic organisms
Organism: Bacillus amyloliquefaciens IT-45
18 reactions and 20 genes.
The model assigns no subsystems; reactions are grouped by the KEGG pathway of their KEGG reaction, so a group may be only a fragment of its pathway. Arrows are two-way because the pipeline did not curate directions.

reaction | equation | compartment | EC | gene rule | PMID
MNXR2184_i: D-fructose-1,6-bisphosphate D-glyceraldehyde-3-phosphate-lyase (glycerone-phosphate-forming) | D-fructofuranose 1,6-bisphosphate(4-) <=> D-glyceraldehyde 3-phosphate + glycerone phosphate | intracellular | 4.1.2.13 | KSO_001885 | -
MNXR2549_i: D-glyceraldehyde-3-phosphate:NAD+ oxidoreductase (phosphorylating) | H(+) + NADH(2-) + 3-phosphonato-D-glyceroyl phosphate(4-) <=> D-glyceraldehyde 3-phosphate + NAD(+) + phosphate | intracellular | 1.2.1.12, 1.2.1.13, 1.2.1.59 | KSO_003475 or KSO_006005 | -
MNXR5115_i: D-glyceraldehyde-3-phosphate aldose-ketose-isomerase | glycerone phosphate <=> D-glyceraldehyde 3-phosphate | intracellular | 5.3.1.1 | KSO_003490 | -
MNXR56324_i: Sedoheptulose-7-phosphate:D-glyceraldehyde-3-phosphate glycolaldehyde transferase | sedoheptulose 7-phosphate(2-) + D-glyceraldehyde 3-phosphate <=> D-xylulose 5-phosphate(2-) + D-ribose 5-phosphate | intracellular | 2.2.1.1 | KSO_010510 | -
MNXR55894_i: D-ribose-5-phosphate aldose-ketose-isomerase | D-ribulose 5-phosphate(2-) <=> D-ribose 5-phosphate | intracellular | 5.3.1.20, 5.3.1.6 | KSO_001985 | -
MNXR4653_i: D-Ribulose-5-phosphate 3-epimerase | D-xylulose 5-phosphate(2-) <=> D-ribulose 5-phosphate(2-) | intracellular | 5.1.3.1 | KSO_011545 | -
MNXR35646_i: D-Fructose 6-phosphate:D-glyceraldehyde-3-phosphate glycolaldehyde transferase | D-xylulose 5-phosphate(2-) + D-erythrose 4-phosphate(2-) <=> D-glyceraldehyde 3-phosphate + beta-D-fructofuranose 6-phosphate(2-) | intracellular | 2.2.1.1 | KSO_010510 | -
MNXR2550_i: D-glyceraldehyde-3-phosphate:NADP+ oxidoreductase (phosphorylating) | H(+) + 3-phosphonato-D-glyceroyl phosphate(4-) + NADPH <=> NADP(+) + D-glyceraldehyde 3-phosphate + phosphate | intracellular | 1.2.1.13, 1.2.1.59 | KSO_003475 or KSO_006005 | -
MNXR3468_i: (S)-malate:NADP+ oxidoreductase | H(+) + oxaloacetate + NADPH <=> NADP(+) + (S)-malate | intracellular | 1.1.1.299, 1.1.1.82 | KSO_005950 | -
MNXR3464_i: (S)-malate:NAD+ oxidoreductase | H(+) + NADH(2-) + oxaloacetate <=> NAD(+) + (S)-malate | intracellular | 1.1.1.299, 1.1.1.37, 1.1.1.38 | KSO_005950 | -
MNXR3470_i: (S)-malate:NAD+ oxidoreductase (decarboxylating) | NAD(+) + (S)-malate <=> NADH(2-) + CO(2) + pyruvate | intracellular | 1.1.1.38, 1.1.1.39, 1.1.1.40, 4.1.1.3 | KSO_001925 or KSO_005555 or KSO_005895 or KSO_008560 | -
MNXR4383_i: ATP:oxaloacetate carboxy-lyase (transphosphorylating;phosphoenolpyruvate-forming) | CO(2) + ADP + phosphoenolpyruvate <=> ATP + oxaloacetate | intracellular | 4.1.1.49 | KSO_005280 | -
MNXR32641_i: L-Aspartate:2-oxoglutarate aminotransferase | oxaloacetate + L-glutamate <=> 2-oxoglutarate + L-aspartate(1-) | intracellular | 2.6.1.1 | KSO_009160 or KSO_014975 | -
MNXR32635_i: L-Alanine:2-oxoglutarate aminotransferase | pyruvate + L-glutamate <=> 2-oxoglutarate + L-alanine zwitterion | intracellular | 2.6.1.2 | KSO_004655 or KSO_009160 or KSO_014975 | -
MNXR4381_i: phosphate:oxaloacetate carboxy-lyase (adding phosphate;phosphoenolpyruvate-forming) | H(+) + oxaloacetate + phosphate <=> CO(2) + H2O + phosphoenolpyruvate | intracellular | 4.1.1.31 | KSO_005280 | -
MNXR39683_i: D-Fructose-1,6-bisphosphate 1-phosphohydrolase | H2O + D-fructofuranose 1,6-bisphosphate(4-) <=> beta-D-fructofuranose 6-phosphate(2-) + phosphate | intracellular | 3.1.3.11 | KSO_000595 or KSO_001900 or KSO_005910 | -
MNXR2186_i: Sedoheptulose 1,7-bisphosphate D-glyceraldehyde-3-phosphate-lyase | D-erythrose 4-phosphate(2-) + glycerone phosphate <=> sedoheptulose 1,7-bisphosphate(4-) | intracellular | 4.1.2.-, 4.1.2.13 | KSO_001885 | -
MNXR4189_i: ATP:3-phospho-D-glycerate 1-phosphotransferase | 3-phosphonato-D-glyceroyl phosphate(4-) + ADP <=> 3-phospho-D-glycerate + ATP | intracellular | 2.7.2.3 | KSO_003485 | -